Fructose and mannose metabolism in Pseudomonas japonica
Subsystem of 256466.0 (lanl/friendlyNets), a genome-scale metabolic model of Pseudomonas japonica. It holds 8 reactions and 7 genes.
The model file names no subsystems; reactions are grouped by the subsystem or pathway that their identifiers have in BiGG, VMH, KEGG or MetaCyc, so a group may be only a fragment of its pathway.

1. ATP:D-fructose-1-phosphate 6-phosphotransferase (rxn01492_c0), EC 2.7.1.56
   ATP + D-fructose-1-phosphate -> D-fructose-1,6-bisphosphate + ADP + H+  (cytosol)
   Genes: SNS23761.1

2. D-sorbitol-6-phosphate:NAD 2-oxidoreductase (rxn03886_c0), EC 1.1.1.140
   Sorbitol 6-phosphate + NAD <-> NADH + H+ + D-fructose-6-phosphate  (cytosol)
   Genes: SNS24793.1

3. D-Fructose 1-phosphate D-glyceraldehyde-3-phosphate-lyase (rxn01870_c0), EC 4.1.2.13
   D-fructose-1-phosphate <-> D-Glyceraldehyde + Glycerone-phosphate  (cytosol)
   Genes: SNR98997.1

4. D-Mannose 6-phosphate 1,6-phosphomutase (rxn01329_c0), EC 5.4.2.8
   D-mannose-6-phosphate <-> D-Mannose1-phosphate  (cytosol)
   Genes: SNS04190.1

5. GTP:alpha-D-mannose-1-phosphate guanylyltransferase (rxn00641_c0), EC 2.7.7.13
   D-Mannose1-phosphate + GTP -> GDP-mannose + PPi  (cytosol)
   Genes: SNS90284.1 or SNR88754.1

6. GDP-D-mannose:NAD+ 6-oxidoreductase (rxn00638_c0), EC 1.1.1.132
   H2O + 2 NAD + GDP-mannose <-> GDP-D-mannuronate + 2 NADH + 3 H+  (cytosol)
   Genes: SNR88953.1

7. GDP:D-mannose-1-phosphate guanylyltransferase (rxn00640_c0), EC 2.7.7.22
   GDP + D-Mannose1-phosphate -> Phosphate + GDP-mannose  (cytosol)
   Genes: SNS90284.1 or SNR88754.1

8. D-mannose-6-phosphate aldose-ketose-isomerase (rxn15270_c0), EC 5.3.1.8
   D-mannose-6-phosphate -> 6-O-phosphonato-beta-D-fructofuranose  (cytosol)

Genes: SNS90284.1, SNR88754.1, SNS23761.1, SNR88953.1, SNS24793.1, SNR98997.1, SNS04190.1